# Alanine, aspartate and glutamate metabolism - Cyanobacterium endosymbiont of Epithemia turgida
KEGG pathway ceo00250
Organism: Cyanobacterium endosymbiont of Epithemia turgida (Prokaryotes > Bacteria > Cyanobacteriota > unclassified Cyanobacteria)
Projected from a reference pathway through KEGG orthologs, so not all of it need apply to this organism.
Class: Metabolism > Amino acid metabolism

Reactions
  L-Glutamate => L-Glutamine. ATP + L-Glutamate + Ammonia <=> ADP + Orthophosphate + L-Glutamine (R00253, EC 6.3.1.2). Catalysed by glutamine synthetase: glnA (ETSB_1658).
  L-Glutamine => Ammonia + L-Glutamate. L-Glutamine + H2O <=> L-Glutamate + Ammonia (R00256, EC 3.5.1.2, 6.3.5.5). Catalysed by carbamoyl-phosphate synthase large subunit: carB (ETSB_1839); carbamoyl-phosphate synthase small subunit: carA (ETSB_0973); phosphoribosylformylglycinamidine synthase subunit PurQ / glutaminase: purQ (ETSB_0475).
  L-Glutamine => Carbamoyl phosphate. 2 ATP + L-Glutamine + HCO3- + H2O <=> 2 ADP + Orthophosphate + L-Glutamate + Carbamoyl phosphate (R00575, EC 6.3.5.5). Catalysed by carbamoyl-phosphate synthase large subunit: carB; carbamoyl-phosphate synthase small subunit: carA.
  L-Glutamine => D-Glucosamine 6-phosphate. L-Glutamine + D-Fructose 6-phosphate <=> L-Glutamate + D-Glucosamine 6-phosphate (R00768, EC 2.6.1.16). Catalysed by glutamine---fructose-6-phosphate transaminase (isomerizing): glmS (ETSB_1245).
  L-Glutamine => 5-Phosphoribosylamine. 5-Phosphoribosylamine + Diphosphate + L-Glutamate <=> L-Glutamine + 5-Phospho-alpha-D-ribose 1-diphosphate + H2O (R01072, EC 2.4.2.14). Catalysed by amidophosphoribosyltransferase: ETSB_1902.
  Pyruvate => L-Alanine. L-Alanine + NAD+ + H2O <=> Pyruvate + Ammonia + NADH + H+ (R00396, EC 1.4.1.1). Catalysed by alanine dehydrogenase: ald (ETSB_0353).
  L-Aspartate <=> Oxaloacetate. L-Aspartate + 2-Oxoglutarate <=> Oxaloacetate + L-Glutamate (R00355, EC 2.6.1.1). Catalysed by aspartate aminotransferase: aspC (ETSB_0767).
  L-Aspartate => Oxaloacetate. L-Aspartate + H2O + Oxygen <=> Oxaloacetate + Ammonia + Hydrogen peroxide (R00357, EC 1.4.3.16). Catalysed by L-aspartate oxidase: nadB (ETSB_1615).
  L-Asparagine => L-Aspartate. L-Asparagine + H2O <=> L-Aspartate + Ammonia (R00485, EC 3.5.1.1). Catalysed by L-asparaginase: ETSB_0071.
  L-Aspartate => N6-(1,2-Dicarboxyethyl)-AMP. GTP + IMP + L-Aspartate <=> GDP + Orthophosphate + N6-(1,2-Dicarboxyethyl)-AMP (R01135, EC 6.3.4.4). Catalysed by adenylosuccinate synthase: purA (ETSB_1024).
  N6-(1,2-Dicarboxyethyl)-AMP => Fumarate. N6-(1,2-Dicarboxyethyl)-AMP <=> Fumarate + AMP (R01083, EC 4.3.2.2). Catalysed by adenylosuccinate lyase: purB (ETSB_1820).
  L-Aspartate => N-Carbamoyl-L-aspartate. Carbamoyl phosphate + L-Aspartate <=> Orthophosphate + N-Carbamoyl-L-aspartate (R01397, EC 2.1.3.2). Catalysed by aspartate carbamoyltransferase catalytic subunit: pyrB (ETSB_0593).
  L-Aspartate => N-(L-Arginino)succinate. ATP + L-Citrulline + L-Aspartate <=> AMP + Diphosphate + N-(L-Arginino)succinate (R01954, EC 6.3.4.5). Catalysed by argininosuccinate synthase: argG (ETSB_0829).
  N-(L-Arginino)succinate => Fumarate. N-(L-Arginino)succinate <=> Fumarate + L-Arginine (R01086, EC 4.3.2.1). Catalysed by argininosuccinate lyase: argH (ETSB_0312).
